Organism: Saccharomyces cerevisiae
Category: Metabolite Pathway / Metabolic

## Description
The biosynthesis of cardiolipin (CL) begins in the endoplasmic reticulum. Glycerone phosphate interacts with an NADPH resulting in the release of NADP and glycerol 3-phosphate. Glycerol 3-phosphate reacts with glycerol-3-phosphate O-acyltransferase resulting in the release of 1-acyl-sn-glycerol 3-phosphate (lysophosphatidic acid or LysoPA). The resulting compound reacts with an acyl-CoA via lysophosphatidate acyltransferase, resulting in the release of a phosphatidic acid (PA or 1,2-diacyl-sn-glycerol 3-phosphate). Phosphatidic acid is transported to the mitochondrial outer membrane. Once in, it gets transported into the mitochondrial inner membrane. The phosphatidic acid reacts with cytidine triphosphate through a phosphatidate cytidyltransferase resulting in the release of a CDP-diacylglycerol (CDP-DG). The resulting compound reacts with a glycerol 3-phosphate through a CDP-diacylglycerol-glycerol-3-phosphate 3-phosphatidyltransferase resulting in the release of cytidine monophosphate and phosphatidylglycerophosphate (PGP). PGP reacts with phosphatidylglycerophosphatase GEP4 resulting in the release of phosphatidylglycerol (PG). PG reacts with a CDP-DG through a cardiolipin synthase resulting in the release of CL and cytidine monophosphate. Cardiolipin remodelling begins with the removal of an acyl chain to form 1-monolysocardiolipin (1-MLCL) via the lipase Cld1p. This is followed by the enzyme Taz1p transferring an acyl chain from a phospholipid (e.g. phosphatidylcholine) to reform cardiolipin.

## Proteins
Glycerol-3-phosphate O-acyltransferase 2 (GPT2, P36148); Glycerol-3-phosphate O-acyltransferase 1 (SCT1, P32784); acyl-CoA:lyso-phospholipid acyltransferase (ALE1, Q08548); Probable 1-acyl-sn-glycerol-3-phosphate acyltransferase (SLC1, P33333); Lipase 4 (TGL4, P36165); Lysophosphatidic acid:oleoyl-CoA acyltransferase 1 (LOA1, Q06508); Lipase 5 (TGL5, Q12043); CDP-diacylglycerol--glycerol-3-phosphate 3-phosphatidyltransferase (PGS1, P25578); Phosphatidate cytidylyltransferase, mitochondrial (TAM41, P53230); Phosphatidylglycerophosphatase GEP4, mitochondrial (GEP4, P38812); Protein UPS1, mitochondrial (UPS1, Q05776); Mitochondrial distribution and morphology protein 34 (MDM34, P53083); Phosphatidate cytidylyltransferase (CDS1, P38221); Mitochondrial distribution and morphology protein 35 (MDM35, O60200); Maintenance of mitochondrial morphology protein 1 (MMM1, P41800); Mitochondrial distribution and morphology protein 10 (MDM10, P18409); Mitochondrial distribution and morphology protein 12 (MDM12, Q92328); Cardiolipin synthase (CMP-forming) (CRD1, Q07560); lipase Cldp1 (CENPK1137D_3078, N1P9W4); transacylase Taz1p (CENPK1137D_1833, N1NWI7)

## Metabolites
(2E)-Hexadecenoyl-CoA; 1-MLCL(0:0/16:0/16:0/16:0); 1-palmitoylglycerol 3-phosphate; 2-MLCL(16:0/16:0/16:0/0:0); CDP-DG(10:0/14:1(9Z)); CDP-DG(23:1(9Z)/25:1(9Z)); CL(10:0/14:1(9Z)/23:1(9Z)/25:1(9Z)); Coenzyme A; Cytidine monophosphate; Cytidine triphosphate; Glycerol 3-phosphate; Glycerone phosphate; Hydrogen Ion; NADP; NADPH; PA(10:0/14:1(9Z)); PG(16:0/16:0); PGP(16:0/16:0); Palmityl-CoA; Phosphate; Pyrophosphate; Water

## Steps
1. Hydrogen Ion + Glycerone phosphate + NADPH => NADP + Glycerol 3-phosphate
2. (2E)-Hexadecenoyl-CoA + Glycerol 3-phosphate => Coenzyme A + 1-palmitoylglycerol 3-phosphate; catalysed by Glycerol-3-phosphate O-acyltransferase (GPT2, SCT1)
3. Palmityl-CoA + 1-palmitoylglycerol 3-phosphate => Coenzyme A + PA(10:0/14:1(9Z)); catalysed by oleoyl-CoA: lysophosphatidate acyltransferase (LOA1, ALE1, TGL4, SLC1, TGL5)
4. Transport: PA(10:0/14:1(9Z)) [Endoplasmic Reticulum] => PA(10:0/14:1(9Z)) [Mitochondrial Outer Membrane]; transporter: ERMES COMPLEX (MMM1, MDM12, MDM10, MDM34)
5. Transport: PA(10:0/14:1(9Z)) [Mitochondrial Outer Membrane] => PA(10:0/14:1(9Z)) [Inner Membrane]; transporter: Ups1/Mdm35p heterodimer (UPS1, MDM35)
6. Cytidine triphosphate + PA(10:0/14:1(9Z)) + Hydrogen Ion => CDP-DG(10:0/14:1(9Z)) + Pyrophosphate; catalysed by Phosphatidate cytidylyltransferase (CDS1, TAM41); EC 2.7.7.41
7. CDP-DG(10:0/14:1(9Z)) + Glycerol 3-phosphate => Cytidine monophosphate + PGP(16:0/16:0) + Hydrogen Ion; catalysed by CDP-diacylglycerol--glycerol-3-phosphate 3-phosphatidyltransferase (PGS1); EC 2.7.8.5
8. Water + PGP(16:0/16:0) => PG(16:0/16:0) + Phosphate; catalysed by Phosphatidylglycerophosphatase GEP4, mitochondrial (GEP4); EC 3.1.3.27
9. PG(16:0/16:0) + CDP-DG(23:1(9Z)/25:1(9Z)) => Cytidine monophosphate + CL(10:0/14:1(9Z)/23:1(9Z)/25:1(9Z)) + Hydrogen Ion; catalysed by Cardiolipin synthase (CMP-forming) (CRD1); EC 2.7.8.41
10. CL(10:0/14:1(9Z)/23:1(9Z)/25:1(9Z)) => CL(10:0/14:1(9Z)/23:1(9Z)/25:1(9Z)) (the change is not specified)
11. CL(10:0/14:1(9Z)/23:1(9Z)/25:1(9Z)) => 1-MLCL(0:0/16:0/16:0/16:0); catalysed by lipase Cldp1 (CENPK1137D_3078)
12. 1-MLCL(0:0/16:0/16:0/16:0) => 2-MLCL(16:0/16:0/16:0/0:0)
13. 2-MLCL(16:0/16:0/16:0/0:0) => 2-MLCL(16:0/16:0/16:0/0:0) (the change is not specified)
14. 2-MLCL(16:0/16:0/16:0/0:0) => CL(10:0/14:1(9Z)/23:1(9Z)/25:1(9Z)); catalysed by transacylase Taz1p (CENPK1137D_1833)

## References
PMID 8196651, PMID 7961476, PMID 15210723, PMID 7476212, PMID 8789261, PMID 9169874, PMID 11544256, PMID 8196765, PMID 24374639, PMID 7608137, PMID 1332308, PMID 8972579, PMID 8203164

Pathway: Cardiolipin Biosynthesis CL(10:0/14:1(9Z)/23:1(9Z)/25:1(9Z)) (SMP0003947, PW004745)